Sink in an organism or community that the file does not name
Subsystem of consensus_com (YunliEricHsieh/IMIC), a genome-scale metabolic model of an organism or community that the file does not name. It holds 10 reactions.
The model file names no subsystems; reactions are grouped by the subsystem or pathway that their identifiers have in BiGG, VMH, KEGG or MetaCyc, so a group may be only a fragment of its pathway.

Boundary reactions, c 2, leaves the system: Biomass.

Boundary reactions, extracellular space, leaves the system: Hexadecanoate (n-C16:0); L-Carnitine; L-Malate; Citrate; Hexanoate (n-C6:0); Xylose-e0; Glycolate; Octadecanoate (n-C18:0); Thiamin-e0.